One subsystem of edd-s34l373t13-poxB-2N (JBEI/edd), a genome-scale metabolic model of Escherichia coli str. K-12 substr. MG1655: 71 reactions and 56 genes.

- Undecaprenyl-diphospho N-acetylglucosamine-N-acetylmannosaminuronate-N-acetamido-4,6-dideoxy-D-galactose [cytoplasm] => Undecaprenyl-diphospho N-acetylglucosamine-N-acetylmannosaminuronate-N-acetamido-4,6-dideoxy-D-galactose [periplasm]. enterobacterial common antigen transferase (flippase, cytoplasm to periplasm), encoded by wzxE [b3792].
- 2 Undecaprenyl-diphospho N-acetylglucosamine-N-acetylmannosaminuronate-N-acetamido-4,6-dideoxy-D-galactose => (enterobacterial common antigen)x2 undecaprenyl-diphosphate + H+ + Undecaprenyl diphosphate in the periplasm. enterobacterial common antigen polymerase (periplasm), encoded by wzyE [b3793] and wzzE [b3785].
- (enterobacterial common antigen)x2 undecaprenyl-diphosphate + Undecaprenyl-diphospho N-acetylglucosamine-N-acetylmannosaminuronate-N-acetamido-4,6-dideoxy-D-galactose => (enterobacterial common antigen)x3 undecaprenyl-diphosphate + H+ + Undecaprenyl diphosphate in the periplasm. enterobacterial common antigen polymerase (periplasm), encoded by wzyE [b3793] and wzzE [b3785].
- (enterobacterial common antigen)x3 undecaprenyl-diphosphate + Undecaprenyl-diphospho N-acetylglucosamine-N-acetylmannosaminuronate-N-acetamido-4,6-dideoxy-D-galactose => (enterobacterial common antigen)x4 undecaprenyl-diphosphate + H+ + Undecaprenyl diphosphate in the periplasm. enterobacterial common antigen polymerase (periplasm), encoded by wzyE [b3793] and wzzE [b3785].
- core oligosaccharide lipid A + (enterobacterial common antigen)x4 undecaprenyl-diphosphate => (enterobacterial common antigen)x4 core oligosaccharide lipid A + H+ + Undecaprenyl diphosphate in the periplasm. enterobacterial common antigen (x4) O-antigen ligase (periplasm), encoded by waaL [b3622].
- ATP [cytoplasm] + H2O [cytoplasm] + (enterobacterial common antigen)x4 core oligosaccharide lipid A [periplasm] => ADP [cytoplasm] + H+ [cytoplasm] + Phosphate [cytoplasm] + (enterobacterial common antigen)x4 core oligosaccharide lipid A [extracellular]. enterobacterial common antigen (x4) core oligosaccharide lipid A transport via ABC system (periplasm to extracellular), encoded by lptA [b3200] and lptB [b3201] and lptC [b3199] and lptF [b4261] and lptG [b4262].
- core oligosaccharide lipid A + Undecaprenyl diphosphate => core oligosaccharide lipid A diphosphate + Undecaprenyl phosphate in the periplasm. Lipid A core kinase (periplasm), encoded by lpxT [b2174].
- ATP [cytoplasm] + H2O [cytoplasm] + core oligosaccharide lipid A diphosphate [periplasm] => ADP [cytoplasm] + H+ [cytoplasm] + Phosphate [cytoplasm] + core oligosaccharide lipid A diphosphate [extracellular]. core oligosaccharide lipid A diphosphate transport via ABC system (periplasm to extracellular), encoded by lptA [b3200] and lptB [b3201] and lptC [b3199] and lptF [b4261] and lptG [b4262].
- Undecaprenyl phosphate [periplasm] => Undecaprenyl phosphate [cytoplasm]. undecaprenyl phosphate transport (cytoplasm to periplasm), no gene assigned.
- Undecaprenyl phosphate + uridine 5''-diphospho-{beta}-4-deoxy-4-formamido-L-arabinose => undecaprenyl phosphate-4-amino-4-formyl-L-arabinose + UDP in the cytoplasm. undecaprenyl phosphate-L-Ara4FN transferase, encoded by arnC [b2254].
- H2O + undecaprenyl phosphate-4-amino-4-formyl-L-arabinose => Formate + undecaprenyl phosphate-4-amino-4-deoxy-L-arabinose in the cytoplasm. undecaprenyl phosphate-L-Ara4FN formylase, encoded by arnD [b2256].
- undecaprenyl phosphate-4-amino-4-deoxy-L-arabinose [cytoplasm] => undecaprenyl phosphate-4-amino-4-deoxy-L-arabinose [periplasm]. transport (cytoplasm to periplasm), encoded by arnE [b4544] and arnF [b2258].
- core oligosaccharide lipid A + undecaprenyl phosphate-4-amino-4-deoxy-L-arabinose => 4-Amino-4-deoxy-L-arabinose modified core oligosaccharide lipid A + Undecaprenyl phosphate in the periplasm. 4-amino-4-deoxy-L-arabinotransferase (LPS lipid A modification, periplasmic face of membrane)), encoded by arnT [b2257].
- ATP [cytoplasm] + H2O [cytoplasm] + 4-Amino-4-deoxy-L-arabinose modified core oligosaccharide lipid A [periplasm] => ADP [cytoplasm] + H+ [cytoplasm] + Phosphate [cytoplasm] + 4-Amino-4-deoxy-L-arabinose modified core oligosaccharide lipid A [extracellular]. arabinose modified core oligosaccharide lipid A transport via ABC system (periplasm to extracellular), encoded by lptA [b3200] and lptB [b3201] and lptC [b3199] and lptF [b4261] and lptG [b4262].
- ATP [cytoplasm] + H2O [cytoplasm] + KDO(2)-lipid IV(A) [periplasm] => ADP [cytoplasm] + H+ [cytoplasm] + Phosphate [cytoplasm] + KDO(2)-lipid IV(A) [extracellular]. KDO(2)-lipid IV A transport via ABC system (periplasm to extracellular), encoded by lptA [b3200] and lptB [b3201] and lptC [b3199] and lptF [b4261] and lptG [b4262].
- D-Arabinose 5-phosphate + H2O + Phosphoenolpyruvate => 3-Deoxy-D-manno-octulosonate 8-phosphate + Phosphate in the cytoplasm. 3-deoxy -D-manno-octulosonic -acid 8-phosphate synthase (EC 4.1.2.16), encoded by kdsA [b1215].
- H2O + 3-Deoxy-D-manno-octulosonate 8-phosphate => 3-Deoxy-D-manno-2-octulosonate + Phosphate in the cytoplasm. 3-deoxy-manno-octulosonate-8-phosphatase (EC 3.1.3.45), encoded by kdsC [b3198].
- CTP + 3-Deoxy-D-manno-2-octulosonate => CMP-3-deoxy-D-manno-octulosonate + Diphosphate in the cytoplasm. 3-deoxy-manno-octulosonate cytidylyltransferase (EC 2.7.7.38), encoded by kdsB [b0918].
- CMP-3-deoxy-D-manno-octulosonate + 2,3,2'3'-Tetrakis(beta-hydroxymyristoyl)-D-glucosaminyl-1,6-beta-D-glucosamine 1,4'-bisphosphate => CMP + H+ + KDO-lipid IV(A) in the cytoplasm. 3-deoxy-D-manno-octulosonic acid transferase (EC 2.4.99.12), encoded by waaA [b3633].
- CMP-3-deoxy-D-manno-octulosonate + KDO-lipid IV(A) => CMP + H+ + KDO(2)-lipid IV(A) in the cytoplasm. 3-deoxy-D-manno-octulosonic acid transferase (EC 2.4.99.13), encoded by waaA [b3633].
- Dodecanoyl-ACP (n-C12:0ACP) + KDO(2)-lipid IV(A) => acyl carrier protein + KDO(2)-lipid IV(A) with laurate in the cytoplasm. Endotoxin Synthesis (lauroyl transferase) (EC 2.3.1.241), encoded by lpxL [b1054].
- (R)-3-Hydroxytetradecanoyl-[acyl-carrier protein] + UDP-N-acetyl-D-glucosamine <=> acyl carrier protein + UDP-3-O-(3-hydroxytetradecanoyl)-N-acetylglucosamine in the cytoplasm. UDP-N-acetylglucosamine acyltransferase (EC 2.3.1.129), encoded by acpP [b1094] and lpxA [b0181].
- H2O + UDP-3-O-(3-hydroxytetradecanoyl)-N-acetylglucosamine => Acetate + UDP-3-O-(3-hydroxytetradecanoyl)-D-glucosamine in the cytoplasm. UDP-3-O-acetylglucosamine deacetylase (EC 3.5.1.108), encoded by lpxC [b0096].
- (R)-3-Hydroxytetradecanoyl-[acyl-carrier protein] + UDP-3-O-(3-hydroxytetradecanoyl)-D-glucosamine => acyl carrier protein + H+ + UDP-2,3-bis(3-hydroxytetradecanoyl)glucosamine in the cytoplasm. UDP-3-O-(3-hydroxymyristoyl)glucosamine acyltransferase (EC 2.3.1.191), encoded by lpxD [b0179].
- 2,3-Bis(3-hydroxytetradecanoyl)-beta-D-glucosaminyl 1-phosphate + UDP-2,3-bis(3-hydroxytetradecanoyl)glucosamine => H+ + Lipid A Disaccharide + UDP in the cytoplasm. Lipid A disaccaride synthase (EC 2.4.1.182), encoded by lpxB [b0182].
- ATP + Lipid A Disaccharide => ADP + H+ + 2,3,2'3'-Tetrakis(beta-hydroxymyristoyl)-D-glucosaminyl-1,6-beta-D-glucosamine 1,4'-bisphosphate in the cytoplasm. Tetraacyldisaccharide 4'kinase (EC 2.7.1.130), encoded by lpxK [b0915].
- H2O + UDP-2,3-bis(3-hydroxytetradecanoyl)glucosamine => 2 H+ + 2,3-Bis(3-hydroxytetradecanoyl)-beta-D-glucosaminyl 1-phosphate + UMP in the cytoplasm. UDP-sugar hydrolase (EC 3.6.1.54), encoded by lpxH [b0524].
- KDO(2)-lipid IV(A) with laurate + Myristoyl-ACP (n-C14:0ACP) => acyl carrier protein + KDO(2)-lipid (A) in the cytoplasm. Endotoxin Synthesis (myristoyl transferase) (EC 2.3.1.243), encoded by lpxM [b1855].
- ADP-L-glycero-D-manno-heptose + KDO(2)-lipid (A) => ADP + H+ + heptosyl-kdo2-lipidA in the cytoplasm. heptosyltransferase I (LPS core synthesis) (EC 2.4), encoded by waaC [b3621].
- ADP-L-glycero-D-manno-heptose + heptosyl-kdo2-lipidA => ADP + H+ + heptosyl-heptosyl-kdo2-lipidA in the cytoplasm. heptosyltransferase II (LPS core synthesis) (EC 2), encoded by waaF [b3620].
- ATP + heptosyl-heptosyl-kdo2-lipidA => ADP + H+ + phospho-heptosyl-heptosyl-kdo2-lipidA in the cytoplasm. LPS heptose kinase I (LPS core synthesis), encoded by waaP [b3630].
- ADP-L-glycero-D-manno-heptose + phospho-heptosyl-heptosyl-kdo2-lipidA => ADP + H+ + heptosyl-phospho-heptosyl-heptosyl-kdo2-lipidA in the cytoplasm. heptosyltransferase III (LPS core synthesis), encoded by waaQ [b3632].
- ATP + heptosyl-phospho-heptosyl-heptosyl-kdo2-lipidA => ADP + H+ + phospho-heptosyl-phospho-heptosyl-heptosyl-kdo2-lipidA in the cytoplasm. LPS heptose kinase II (LPS core synthesis), encoded by waaY [b3625].
- CMP-3-deoxy-D-manno-octulosonate + phospho-heptosyl-phospho-heptosyl-heptosyl-kdo2-lipidA => CMP + H+ + kdo-phospho-heptosyl-phospho-heptosyl-heptosyl-kdo2-lipidA in the cytoplasm. 3-deoxy-D-manno-octulosonic acid transferase III (LPS core biosynthesis), encoded by waaZ [b3624].
- dTDP-L-rhamnose + kdo-phospho-heptosyl-phospho-heptosyl-heptosyl-kdo2-lipidA => dTDP + H+ + inner core oligosaccharide lipid A (E coli) in the cytoplasm. rhamnosyltransferase I (LPS core biosynthesis), encoded by waaS [b3629].
- inner core oligosaccharide lipid A (E coli) + UDPglucose => glucosyl-inner core oligosaccharide lipid A + H+ + UDP in the cytoplasm. glucosyltransferase I (LPS core synthesis), encoded by waaG [b3631].
- glucosyl-inner core oligosaccharide lipid A + UDPglucose => galactosyl-glucosyl-inner core oligosaccharide lipid A + H+ + UDP in the cytoplasm. galactosyltransferase I (LPS core synthesis), encoded by waaB [b3628].
- galactosyl-glucosyl-inner core oligosaccharide lipid A + UDPglucose => glucosyl-galactosyl-glucosyl-inner core oligosaccharide lipid A + H+ + UDP in the cytoplasm. glucosyltransferase II (LPS core synthesis), encoded by waaO [b3627].
- glucosyl-galactosyl-glucosyl-inner core oligosaccharide lipid A + UDPglucose => glucosyl-glucosyl-galactosyl-glucosyl-inner core oligosaccharide lipid A + H+ + UDP in the cytoplasm. glucosyltransferase III (LPS core synthesis), encoded by waaJ [b3626].
- ADP-L-glycero-D-manno-heptose + glucosyl-glucosyl-galactosyl-glucosyl-inner core oligosaccharide lipid A => ADP + core oligosaccharide lipid A + H+ in the cytoplasm. heptosyltransferase IV (LPS core synthesis) (EC 2.4.1.56), encoded by waaU [b3623].
- ATP [cytoplasm] + core oligosaccharide lipid A [cytoplasm] + H2O [cytoplasm] => ADP [cytoplasm] + H+ [cytoplasm] + Phosphate [cytoplasm] + core oligosaccharide lipid A [periplasm]. core oligosaccharide lipid A transport via ABC system (periplasm), encoded by msbA [b0914].
- ATP [cytoplasm] + H2O [cytoplasm] + core oligosaccharide lipid A [periplasm] => ADP [cytoplasm] + H+ [cytoplasm] + Phosphate [cytoplasm] + core oligosaccharide lipid A [extracellular]. core oligosaccharide lipid A transport via ABC system (periplasm to extracellular), encoded by lptA [b3200] and lptB [b3201] and lptC [b3199] and lptF [b4261] and lptG [b4262].
- core oligosaccharide lipid A + H+ + Hexadecanoate (n-C16:0) => H2O + hepta-acylated core oligosaccharide lipid A (E. coli) in the extracellular. core oligosaccharide lipid A:hexadecanoate transferase (n-C16:0) (extracellular membrane), encoded by pagP [b0622].
- core oligosaccharide lipid A + (O16 antigen)x4 undecaprenyl diphosphate => H+ + (O16 antigen)x4 core oligosaccharide lipid A + Undecaprenyl diphosphate in the periplasm. O16 anitgen (x4) ligase (periplasm), encoded by waaL [b3622].
- ATP [cytoplasm] + H2O [cytoplasm] + (O16 antigen)x4 core oligosaccharide lipid A [periplasm] => ADP [cytoplasm] + H+ [cytoplasm] + Phosphate [cytoplasm] + (O16 antigen)x4 core oligosaccharide lipid A [extracellular]. O16 antigen (x4) core oligosaccharide lipid A transport via ABC system (periplasm to extracellular), encoded by lptA [b3200] and lptB [b3201] and lptC [b3199] and lptF [b4261] and lptG [b4262].
- ATP [cytoplasm] + H2O [cytoplasm] + KDO(2)-lipid (A) [cytoplasm] => ADP [cytoplasm] + H+ [cytoplasm] + Phosphate [cytoplasm] + KDO(2)-lipid (A) [periplasm]. lipid A transport via ABC system (periplasm), encoded by msbA [b0914].
- ATP [cytoplasm] + H2O [cytoplasm] + KDO(2)-lipid (A) [periplasm] => ADP [cytoplasm] + H+ [cytoplasm] + Phosphate [cytoplasm] + KDO(2)-lipid (A) [extracellular]. lipid A transport via ABC system (periplasm to extracellular), encoded by lptA [b3200] and lptB [b3201] and lptC [b3199] and lptF [b4261] and lptG [b4262].
- H+ + Hexadecanoate (n-C16:0) + KDO(2)-lipid (A) => H2O + hepta-acylated KDO(2)-lipid (A) in the extracellular. Lipid A:hexadecanoate transferase (n-C16:0) (extracellular membrane), encoded by pagP [b0622].
- KDO(2)-lipid (A) + phosphatidylethanolamine (dihexadec-9enoyl, n-C16:1) => 1,2-Diacyl-sn-glycerol (dihexadec-9-enoyl, n-C16:1) + phosphoethanolamine KDO(2)-lipid (A) in the periplasm. phosphoethanolamine transferase (c-C16:1), encoded by eptB [b3546].
- ATP [cytoplasm] + H2O [cytoplasm] + phosphoethanolamine KDO(2)-lipid (A) [periplasm] => ADP [cytoplasm] + H+ [cytoplasm] + Phosphate [cytoplasm] + phosphoethanolamine KDO(2)-lipid (A) [extracellular]. phosphoethanolamine lipid A transport via ABC system (periplasm to extracellular), encoded by lptA [b3200] and lptB [b3201] and lptC [b3199] and lptF [b4261] and lptG [b4262].
- KDO(2)-lipid (A) + phosphatidylethanolamine (dioctadec-11-enoyl, n-C18:1) => 1,2-Diacyl-sn-glycerol (dioctadec-11-enoyl, n-C18:1) + phosphoethanolamine KDO(2)-lipid (A) in the periplasm. phosphoethanolamine transferase (c-C16:1), encoded by eptB [b3546].
- cis-hexadec-9-enoyl-[acyl-carrier protein] (n-C16:1) + KDO(2)-lipid IV(A) => acyl carrier protein + KDO(2)-lipid IV(A) with palmitoleoyl in the cytoplasm. Endotoxin Synthesis (palmitoleoyl ACP), encoded by lpxP [b2378].
- KDO(2)-lipid IV(A) with palmitoleoyl + Myristoyl-ACP (n-C14:0ACP) => acyl carrier protein + cold adapted KDO(2)-lipid (A) in the cytoplasm. Endotoxin Synthesis (myristoyl transferase), encoded by lpxM [b1855].
- ATP [cytoplasm] + H2O [cytoplasm] + cold adapted KDO(2)-lipid (A) [cytoplasm] => ADP [cytoplasm] + H+ [cytoplasm] + Phosphate [cytoplasm] + cold adapted KDO(2)-lipid (A) [periplasm]. lipid (cold) A transport via ABC system (periplasm), encoded by msbA [b0914].
- ATP [cytoplasm] + H2O [cytoplasm] + cold adapted KDO(2)-lipid (A) [periplasm] => ADP [cytoplasm] + H+ [cytoplasm] + Phosphate [cytoplasm] + cold adapted KDO(2)-lipid (A) [extracellular]. cold lipid A transport via ABC system (periplasm to extracellular), encoded by lptA [b3200] and lptB [b3201] and lptC [b3199] and lptF [b4261] and lptG [b4262].
- Acetyl-CoA + rhamanosyl-N-acetylglucosamyl-undecaprenyl diphosphate => O-acetyl-rhamanosyl-N-acetylglucosamyl-undecaprenyl diphosphate + Coenzyme A in the cytoplasm. rhamanosyl-N-acetylglucosamyl-undecaprenyl diphosphate O-acetyltransferase (LPS O16 antigen biosynthesis), encoded by wbbJ [b2033].
- O-acetyl-rhamanosyl-N-acetylglucosamyl-undecaprenyl diphosphate + UDPglucose => glucosyl-O-acetyl-rhamanosyl-N-acetylglucosamyl-undecaprenyl diphosphate + H+ + UDP in the cytoplasm. glucosyltransferase I (LPS O16 antigen biosynthesis), encoded by wbbK [b2032].
- glucosyl-O-acetyl-rhamanosyl-N-acetylglucosamyl-undecaprenyl diphosphate + UDP-D-galacto-1,4-furanose => galactofuranosyl-glucosyl-O-acetyl-rhamanosyl-N-acetylglucosamyl-undecaprenyl diphosphate + H+ + UDP in the cytoplasm. galactofuranosyltransferase (LPS O16 antigen biosynthesis), encoded by wbbI [b2034].
- galactofuranosyl-glucosyl-O-acetyl-rhamanosyl-N-acetylglucosamyl-undecaprenyl diphosphate + UDPglucose => H+ + O16 antigen undecaprenyl diphosphate + UDP in the cytoplasm. glucosyltransferase II (LPS O16 antigen biosynthesis), no gene assigned.
- O16 antigen undecaprenyl diphosphate [cytoplasm] => O16 antigen undecaprenyl diphosphate [periplasm]. O16 antigen (flippase, cytoplasm to periplasm), encoded by rfbX [b2037].
- 2 O16 antigen undecaprenyl diphosphate => H+ + (O16 antigen)x2 undecaprenyl diphosphate + Undecaprenyl diphosphate in the periplasm. O16 antigen polymerase (periplasm), encoded by wbbH [b2035] and wzzB [b2027].
- (O16 antigen)x2 undecaprenyl diphosphate + O16 antigen undecaprenyl diphosphate => H+ + (O16 antigen)x3 undecaprenyl diphosphate + Undecaprenyl diphosphate in the periplasm. O16 antigen polymerase (periplasm), encoded by wbbH [b2035] and wzzB [b2027].
- (O16 antigen)x3 undecaprenyl diphosphate + O16 antigen undecaprenyl diphosphate => H+ + (O16 antigen)x4 undecaprenyl diphosphate + Undecaprenyl diphosphate in the periplasm. O16 antigen polymerase (periplasm), encoded by wbbH [b2035] and wzzB [b2027].
- Sedoheptulose 7-phosphate => D-Glycero-D-manno-heptose 7-phosphate in the cytoplasm. sedoheptulose 7-phosphate isomerase (EC 5.3.1.28), encoded by gmhA [b0222].
- ATP + D-Glycero-D-manno-heptose 7-phosphate => ADP + D-Glycero-D-manno-heptose 1,7-bisphosphate + H+ in the cytoplasm. D-glycero-D-manno-heptose 7-phosphate kinase, encoded by hldE [b3052].
- D-Glycero-D-manno-heptose 1,7-bisphosphate + H2O => D-Glycero-D-manno-heptose 1-phosphate + Phosphate in the cytoplasm. D-glycero-D-manno-heptose 1,7-bisphosphate phosphatase, encoded by gmhB [b0200].
- ATP + D-Glycero-D-manno-heptose 1-phosphate + H+ => ADP-D-glycero-D-manno-heptose + Diphosphate in the cytoplasm. D-glycero-D-manno-hepose 1-phosphate adenyltransferase (EC 2.7.7.70), encoded by hldE [b3052].
- ADP-D-glycero-D-manno-heptose => ADP-L-glycero-D-manno-heptose in the cytoplasm. ADP-D-glycero-D-manno-heptose epimerase (EC 5.1.3.20), encoded by rfaD [b3619].
- Nicotinamide adenine dinucleotide + UDP-D-glucuronate => CO2 + Nicotinamide adenine dinucleotide - reduced + UDP-4-keto-pyranose in the cytoplasm. UDP-glucuronate C-4'' decarboxylase (EC 1.1.1.305), encoded by arnA [b2255].
- L-Glutamate + UDP-4-keto-pyranose <=> 2-Oxoglutarate + uridine 5''-diphospho-{beta}-4-deoxy-4-amino-L-arabinose in the cytoplasm. UDP-4''-ketopentose:UDP-4-amino-4-deoxy-L-arabinose aminotransferase (EC 2.6.1.87), encoded by arnB [b2253].
- 10-Formyltetrahydrofolate + uridine 5''-diphospho-{beta}-4-deoxy-4-amino-L-arabinose => H+ + 5,6,7,8-Tetrahydrofolate + uridine 5''-diphospho-{beta}-4-deoxy-4-formamido-L-arabinose in the cytoplasm. UDP-L-Ara4N formyltransferase (EC 2.1.2.13), encoded by arnA [b2255].

Genes: lptA, lptB, lptC, lptF, lptG, rfaD, lpxT, msbA, waaL, wzyE, wzzE, wzxE, lpxL, lpxM, lpxP, waaB, waaG, waaO, waaJ, hldE, gmhB, waaP, waaY, waaC, waaF, waaQ, waaU, kdsB, kdsC, kdsA, arnT, pagP, lpxB, waaA, waaZ, wbbH, wzzB, wbbJ, rfbX, wbbI, wbbK, eptB, waaS, gmhA, lpxK, lpxD, acpP, lpxA, arnA, arnB, lpxC, arnE, arnF, arnD, arnC, lpxH

Subsystem: Lipopolysaccharide Biosynthesis / Recycling